One subsystem of Methylococcus_capsulatus_Bath-GEM_v1.0 (xinlia/BuildGEM), a genome-scale metabolic model of Methylococcus capsulatus str. Bath: 6 reactions and 7 genes.
The model file names no subsystems; reactions are grouped by the subsystem or pathway that their identifiers have in BiGG, VMH, KEGG or MetaCyc, so a group may be only a fragment of its pathway.

1. Cob(I)yrinic acid a,c-diamide adenosyltransferase, EC 2.5.1.17
   ATP + Cob(I)yrinate a,c diamide + H(+) → adenosylcob(III)yrinate a,c-diamide + triphosphate(4-)  (cytosol)
   Genes: MCA_RS08920 [MCA1814] or cobO [MCA2291]

2. Precorrin-4 C11-methyltransferase, EC 2.1.1.133
   S-adenosyl-L-homocysteine + H(+) + precorrin-5(8-) → S-adenosyl-L-methionine + precorrin-4(8-)  (cytosol)
   Genes: cobM [MCA2300]

3. Precorrin-3B C17-methyltransferase, EC 2.1.1.131
   S-adenosyl-L-homocysteine + 2 H(+) + precorrin-4(8-) → S-adenosyl-L-methionine + precorrin-3B(7-)  (cytosol)
   Genes: cobJ [MCA2293]

4. Precorrin-2 C20-methyltransferase, EC 2.1.1.130
   S-adenosyl-L-homocysteine + H(+) + precorrin-3A(7-) → S-adenosyl-L-methionine + dihydrosirohydrochlorin  (cytosol)
   Genes: cobI [MCA2295]

5. Uroporphyrinogen decarboxylase (uroporphyrinogen I), EC 4.1.1.37
   4 H(+) + uroporphyrinogen I → 4 CO(2) + coproporphyrinogen I  (cytosol)
   Genes: hemE [MCA0332]

6. Precorrin-6Y C5,15-methyltransferase (decarboxylating), EC 2.1.1.132
   2 S-adenosyl-L-homocysteine + CO(2) + 2 H(+) + precorrin-8X(7-) → 2 S-adenosyl-L-methionine + precorrin-6B  (cytosol)
   Genes: MCA_RS11250 [MCA2296]

Subsystem: Porphyrin and chlorophyll metabolism